Beta oxidation of unsaturated fatty acids (n-9) (peroxisomal) in Homo sapiens
Subsystem of blankName (saracardoso/Metabolic_Models), a genome-scale metabolic model of Homo sapiens. It holds 38 reactions and 9 genes.

1. MAR03326, EC 1.3.3.6
   hexacosenoyl-CoA + O2 → H2O2 + trans,cis-2,17-hexacosadienoyl-CoA  (peroxisome)
   Genes: ACOX3 or ACOX1

2. MAR03327, EC 4.2.1.17
   H2O + trans,cis-2,17-hexacosadienoyl-CoA → 3(S)-hydroxy-hexacosenoyl-CoA  (peroxisome)
   Genes: HADHA and EHHADH and ECI1 and ECI2

3. MAR03328, EC 1.1.1.35, 1.1.1.211
   3(S)-hydroxy-hexacosenoyl-CoA + NAD+ → 3-oxo-hexacosenoyl-CoA + H+ + NADH  (peroxisome)
   Genes: ACAA1 and EHHADH and HSD17B4

4. MAR03329, EC 2.3.1.16
   3-oxo-hexacosenoyl-CoA + CoA → (15Z)-tetracosenoyl-CoA + acetyl-CoA  (peroxisome)
   Genes: ACAA1 and MYO5B

5. MAR03330, EC 1.3.3.6
   (15Z)-tetracosenoyl-CoA + O2 → H2O2 + trans,cis-2,15-tetracosadienoyl-CoA  (peroxisome)
   Genes: ACOX3 or ACOX1

6. MAR03331, EC 4.2.1.17
   H2O + trans,cis-2,15-tetracosadienoyl-CoA → 3(S)-hydroxy-cis-15-tetracosaenoyl-CoA  (peroxisome)
   Genes: HADHA and EHHADH and ECI1 and ECI2

7. MAR03332, EC 1.1.1.35, 1.1.1.211
   3(S)-hydroxy-cis-15-tetracosaenoyl-CoA + NAD+ → 3-oxo-cis-15-tetracosaenoyl-CoA + H+ + NADH  (peroxisome)
   Genes: ACAA1 and EHHADH and HSD17B4

8. MAR03333, EC 2.3.1.16
   3-oxo-cis-15-tetracosaenoyl-CoA + CoA → (13Z)-docosenoyl-CoA + acetyl-CoA  (peroxisome)
   Genes: ACAA1 and MYO5B

9. MAR03334, EC 1.3.3.6
   (13Z)-docosenoyl-CoA + O2 → H2O2 + trans,cis-2,13-docosadienoyl-CoA  (peroxisome)
   Genes: ACOX3 or ACOX1

10. MAR03335, EC 4.2.1.17
   H2O + trans,cis-2,13-docosadienoyl-CoA → 3(S)-hydroxy-13-cis-docosenoyl-CoA  (peroxisome)
   Genes: HADHA and EHHADH and ECI1 and ECI2

11. MAR03336, EC 1.1.1.35, 1.1.1.211
   3(S)-hydroxy-13-cis-docosenoyl-CoA + NAD+ → 3-oxo-13cis-docosenoyl-CoA + H+ + NADH  (peroxisome)
   Genes: ACAA1 and EHHADH and HSD17B4

12. MAR03337, EC 2.3.1.16
   3-oxo-13cis-docosenoyl-CoA + CoA → (11Z)-eicosenoyl-CoA + acetyl-CoA  (peroxisome)
   Genes: ACAA1 and MYO5B

13. MAR03338, EC 1.3.3.6
   (11Z)-eicosenoyl-CoA + O2 → H2O2 + trans,cis-2,11-eicosadienoyl-CoA  (peroxisome)
   Genes: ACOX3 or ACOX1

14. MAR03339, EC 4.2.1.17
   H2O + trans,cis-2,11-eicosadienoyl-CoA → 3(S)-hydroxy-11-cis-eicosenoyl-CoA  (peroxisome)
   Genes: HADHA and EHHADH and ECI1 and ECI2

15. MAR03340, EC 1.1.1.35, 1.1.1.211
   3(S)-hydroxy-11-cis-eicosenoyl-CoA + NAD+ → 3-oxo-11-cis-eicosenoyl-CoA + H+ + NADH  (peroxisome)
   Genes: ACAA1 and EHHADH and HSD17B4

16. MAR03341, EC 2.3.1.16
   3-oxo-11-cis-eicosenoyl-CoA + CoA → acetyl-CoA + oleoyl-CoA  (peroxisome)
   Genes: ACAA1 and MYO5B

17. MAR03342, EC 1.3.3.6
   O2 + oleoyl-CoA → H2O2 + trans,cis-octadeca-2,9-dienoyl-CoA  (peroxisome)
   Genes: ACOX3 or ACOX1

18. MAR03343, EC 4.2.1.17
   H2O + trans,cis-octadeca-2,9-dienoyl-CoA → (S)-3-hydroxyoleyleoyl-CoA  (peroxisome)
   Genes: HADHA and EHHADH and ECI1 and ECI2

19. MAR03344, EC 1.1.1.35, 1.1.1.211
   (S)-3-hydroxyoleyleoyl-CoA + NAD+ → 3-oxooleoyl-CoA + H+ + NADH  (peroxisome)
   Genes: ACAA1 and EHHADH and HSD17B4

20. MAR03345, EC 2.3.1.16
   3-oxooleoyl-CoA + CoA → 7-hexadecenoyl-CoA + acetyl-CoA  (peroxisome)
   Genes: ACAA1 and MYO5B

21. MAR03346, EC 1.3.3.6
   7-hexadecenoyl-CoA + O2 → H2O2 + trans,cis-hexadeca-2,7-dienoyl-CoA  (peroxisome)
   Genes: ACOX3 or ACOX1
   Evidence: PMID 1047780, 8973539, 11135616

22. MAR03347, EC 4.2.1.17
   H2O + trans,cis-hexadeca-2,7-dienoyl-CoA → (S)-3-hydroxy-7-hexadecenoyl-CoA  (peroxisome)
   Genes: HADHA and EHHADH and ECI1 and ECI2
   Evidence: PMID 9920399, 10407780, 9568246, 7923814

23. MAR03348, EC 1.1.1.35, 1.1.1.211
   (S)-3-hydroxy-7-hexadecenoyl-CoA + NAD+ → 3-oxo-7-hexadecenoyl-CoA + H+ + NADH  (peroxisome)
   Genes: ACAA1 and EHHADH and HSD17B4
   Evidence: PMID 7923814, 8319713, 11427448, 9920399

24. MAR03349, EC 2.3.1.16
   3-oxo-7-hexadecenoyl-CoA + CoA → 5-tetradecenoyl-CoA + acetyl-CoA  (peroxisome)
   Genes: ACAA1 and MYO5B
   Evidence: PMID 7923814, 9920399, 9568246

25. MAR03350, EC 1.3.3.6
   5-tetradecenoyl-CoA + O2 → H2O2 + trans,cis-myristo-2,5-dienoyl-CoA  (peroxisome)
   Genes: ACOX3 or ACOX1
   Evidence: PMID 1047780, 8973539, 11135616

26. MAR03351, EC 4.2.1.17
   H2O + trans,cis-myristo-2,5-dienoyl-CoA → cis-(3S)-hydroxytetradec-5-enoyl-CoA  (peroxisome)
   Genes: HADHA and EHHADH and ECI1 and ECI2
   Evidence: PMID 9568246, 7923814, 9920399, 10407780

27. MAR03352, EC 1.1.1.35, 1.1.1.211
   cis-(3S)-hydroxytetradec-5-enoyl-CoA + NAD+ → 3-oxomyrist-5-enoyl-CoA + H+ + NADH  (peroxisome)
   Genes: ACAA1 and EHHADH and HSD17B4
   Evidence: PMID 8319713, 11427448, 9920399, 7923814

28. MAR03353, EC 2.3.1.16
   3-oxomyrist-5-enoyl-CoA + CoA → (3Z)-dodecenoyl-CoA + acetyl-CoA  (peroxisome)
   Genes: ACAA1 and MYO5B
   Evidence: PMID 9920399, 9568246, 7923814

29. MAR03355, EC 5.3.3.8
   (2E)-dodecenoyl-CoA ⇌ (3Z)-dodecenoyl-CoA  (peroxisome)
   Genes: HADHA and EHHADH and ECI1 and ECI2
   Evidence: PMID 8486162
   Rhea 23719, 23716; KEGG R04100; MetaNetX MNXR97183

30. MAR03364, EC 1.3.3.6
   O2 + palmitoleoyl-CoA → H2O2 + trans,cis-hexadeca-2,9-dienoyl-CoA  (peroxisome)
   Genes: ACOX3 or ACOX1
   Evidence: PMID 1047780, 8973539, 11135616

31. MAR03365, EC 4.2.1.17
   H2O + trans,cis-hexadeca-2,9-dienoyl-CoA → (S)-3-hydroxypalmitoleoyl-CoA  (peroxisome)
   Genes: HADHA and EHHADH and ECI1 and ECI2
   Evidence: PMID 9920399, 10407780, 9568246, 7923814

32. MAR03367, EC 1.1.1.35, 1.1.1.211
   (S)-3-hydroxypalmitoleoyl-CoA + NAD+ → 3-oxopalmitoleoyl-CoA + H+ + NADH  (peroxisome)
   Genes: ACAA1 and EHHADH and HSD17B4
   Evidence: PMID 7923814, 8319713, 11427448, 9920399

33. MAR03368, EC 2.3.1.16
   3-oxopalmitoleoyl-CoA + CoA → (7Z)-tetradecenoyl-CoA + acetyl-CoA  (peroxisome)
   Genes: ACAA1 and MYO5B
   Evidence: PMID 7923814, 9920399, 9568246

34. MAR03369, EC 1.3.3.6
   (7Z)-tetradecenoyl-CoA + O2 → H2O2 + trans,cis-myristo-2,7-dienoyl-CoA  (peroxisome)
   Genes: ACOX3 or ACOX1
   Evidence: PMID 1047780, 8973539, 11135616

35. MAR03370, EC 4.2.1.17
   H2O + trans,cis-myristo-2,7-dienoyl-CoA → cis-(3S)-hydroxytetradec-7-enoyl-CoA  (peroxisome)
   Genes: HADHA and EHHADH and ECI1 and ECI2
   Evidence: PMID 9568246, 7923814, 9920399, 10407780

36. MAR03372, EC 1.1.1.35, 1.1.1.211
   cis-(3S)-hydroxytetradec-7-enoyl-CoA + NAD+ → 3-oxomyrist-7-enoyl-CoA + H+ + NADH  (peroxisome)
   Genes: ACAA1 and EHHADH and HSD17B4
   Evidence: PMID 8319713, 11427448, 9920399, 7923814

37. MAR03373, EC 2.3.1.16
   3-oxomyrist-7-enoyl-CoA + CoA → (5Z)-dodecenoyl-CoA + acetyl-CoA  (peroxisome)
   Genes: ACAA1 and MYO5B
   Evidence: PMID 9920399, 9568246, 7923814

38. MAR03375, EC 5.3.3.8
   (2E)-dodecenoyl-CoA ⇌ (5Z)-dodecenoyl-CoA  (peroxisome)
   Genes: HADHA and EHHADH and ECI1 and ECI2